SRR9220022.asm1 (Gibbons-Lab/2021_microbiome_course_data): Membrane Lipid Metabolism
Organism: an organism or community that the file does not name
36 reactions and 19 genes.
The model file names no subsystems; reactions are grouped by the subsystem or pathway that their identifiers have in BiGG, VMH, KEGG or MetaCyc, so a group may be only a fragment of its pathway.

1. Acyl-CoA dehydrogenase (hexanoyl-CoA) (ACOAD2f), EC 1.3.99.3
   FAD + Hexanoyl-CoA (n-C6:0CoA) <-> FADH2 + Trans-Hex-2-enoyl-CoA  (cytosol)
   Genes: k141_785_27

2. 3-hydroxyacyl-CoA dehydratase (3-hydroxyhexanoyl-CoA) (ECOAH2), EC 4.2.1.17, 4.2.1.74
   (S)-3-Hydroxyhexanoyl-CoA <-> H2O + Trans-Hex-2-enoyl-CoA  (cytosol)
   Genes: k141_974_63

3. Acyl-CoA dehydrogenase (octanoyl-CoA) (ACOAD3f), EC 1.3.3.6, 1.3.8.7, 1.3.8.8, 1.3.99.-, 1.3.99.3
   FAD + Octanoyl-CoA (n-C8:0CoA) <-> FADH2 + Trans-Oct-2-enoyl-CoA  (cytosol)
   Genes: k141_785_27

4. 3-hydroxyacyl-CoA dehydratase (3-hydroxyoctanoyl-CoA) (ECOAH3), EC 4.2.1.17, 4.2.1.74
   (S)-3-Hydroxyoctanoyl-CoA <-> H2O + Trans-Oct-2-enoyl-CoA  (cytosol)
   Genes: k141_974_63

5. Acyl-CoA dehydrogenase (decanoyl-CoA) (ACOAD4f), EC 1.3.99.3
   Decanoyl-CoA (n-C10:0CoA) + FAD <-> Trans-Dec-2-enoyl-CoA + FADH2  (cytosol)
   Genes: k141_785_27

6. 3-hydroxyacyl-CoA dehydratase (3-hydroxydecanoyl-CoA) (ECOAH4), EC 4.2.1.17, 4.2.1.74
   (S)-3-Hydroxydecanoyl-CoA <-> Trans-Dec-2-enoyl-CoA + H2O  (cytosol)
   Genes: k141_974_63

7. Acyl-CoA dehydrogenase (dodecanoyl-CoA) (ACOAD5f), EC 1.3.3.6, 1.3.8.7, 1.3.8.8, 1.3.99.-, 1.3.99.3
   Dodecanoyl-CoA (n-C12:0CoA) + FAD <-> Trans-Dodec-2-enoyl-CoA + FADH2  (cytosol)
   Genes: k141_785_27

8. 3-hydroxyacyl-CoA dehydratase (3-hydroxydodecanoyl-CoA) (ECOAH5), EC 4.2.1.17, 4.2.1.74
   (S)-3-Hydroxydodecanoyl-CoA <-> Trans-Dodec-2-enoyl-CoA + H2O  (cytosol)
   Genes: k141_974_63

9. Acyl-CoA dehydrogenase (tetradecanoyl-CoA) (ACOAD6f), EC 1.3.3.6, 1.3.8.7, 1.3.8.8, 1.3.8.9, 1.3.99.-, 1.3.99.3
   FAD + Tetradecanoyl-CoA (n-C14:0CoA) <-> FADH2 + Trans-Tetradec-2-enoyl-CoA  (cytosol)
   Genes: k141_785_27

10. 3-cis-2-trans-enoyl-CoA isomerase (CTECOAI6), EC 5.3.3.8
   Tetradecenoyl-CoA (n-C14:1CoA) <-> Trans-Tetradec-2-enoyl-CoA  (cytosol)
   Genes: k141_974_63

11. 3-hydroxyacyl-CoA dehydratase (3-hydroxytetradecanoyl-CoA) (ECOAH6), EC 4.2.1.17, 4.2.1.74
   (S)-3-Hydroxytetradecanoyl-CoA <-> H2O + Trans-Tetradec-2-enoyl-CoA  (cytosol)
   Genes: k141_974_63

12. Acyl-CoA dehydrogenase (octadecanoyl-CoA) (ACOAD8f)
   FAD + Stearoyl-CoA (n-C18:0CoA) <-> FADH2 + Trans-Octadec-2-enoyl-CoA  (cytosol)
   Genes: k141_785_27

13. 3-cis-2-trans-enoyl-CoA isomerase (CTECOAI8), EC 5.3.3.8
   Octadecenoyl-CoA (n-C18:1CoA) <-> Trans-Octadec-2-enoyl-CoA  (cytosol)
   Genes: k141_974_63

14. 3-hydroxyacyl-CoA dehydratase (3-hydroxyoctadecanoyl-CoA) (ECOAH8), EC 4.2.1.134, 4.2.1.17
   (S)-3-Hydroxyoctadecanoyl-CoA <-> H2O + Trans-Octadec-2-enoyl-CoA  (cytosol)
   Genes: k141_974_63

15. 3-cis-2-trans-enoyl-CoA isomerase (CTECOAI7), EC 5.3.3.8
   Hexadecenoyl-CoA (n-C16:1CoA) <-> Trans-Hexadec-2-enoyl-CoA  (cytosol)
   Genes: k141_974_63

16. Acyl-CoA dehydrogenase (hexadecanoyl-CoA) (ACOAD7f), EC 1.3.3.6, 1.3.8.7, 1.3.8.8, 1.3.8.9, 1.3.99.-, 1.3.99.3
   FAD + Palmitoyl-CoA (n-C16:0CoA) <-> FADH2 + Trans-Hexadec-2-enoyl-CoA  (cytosol)
   Genes: k141_785_27

17. 3-hydroxyacyl-CoA dehydratase (3-hydroxyhexadecanoyl-CoA) (ECOAH7), EC 4.2.1.17, 4.2.1.74
   (S)-3-Hydroxyhexadecanoyl-CoA <-> H2O + Trans-Hexadec-2-enoyl-CoA  (cytosol)
   Genes: k141_974_63

18. 3-hydroxyacyl-CoA dehydratase (3-hydroxybutanoyl-CoA) (ECOAH1), EC 4.2.1.150, 4.2.1.17, 4.2.1.55
   (S)-3-Hydroxybutanoyl-CoA <-> Crotonoyl-CoA + H2O  (cytosol)
   Genes: k141_974_63

19. Acyl-CoA dehydrogenase (butanoyl-CoA) (ACOAD1fr)
   Crotonoyl-CoA + FADH2 -> Butanoyl-CoA + FAD  (cytosol)
   Genes: k141_785_25 or k141_785_26 or k141_785_27

20. Acetyl-CoA C-acyltransferase (butanoyl-CoA) (r) (ACACT2r), EC 2.3.1.16, 2.3.1.9
   Acetyl-CoA + Butanoyl-CoA <-> 3-Oxohexanoyl-CoA + CoA  (cytosol)
   Genes: k141_558_6

21. Acyl-CoA dehydrogenase (butanoyl-CoA) (ACOAD1f), EC 1.3.3.6, 1.3.8.1, 1.3.8.7, 1.3.99.-, 1.3.99.3
   Butanoyl-CoA + FAD -> Crotonoyl-CoA + FADH2  (cytosol)
   Genes: k141_785_27

22. 3-hydroxyacyl-CoA dehydrogenase (3-oxooctadecanoyl-CoA) (HACD8i), EC 1.1.1.35
   (S)-3-Hydroxyoctadecanoyl-CoA + NAD+ -> 3-Oxooctadecanoyl-CoA + H+ + NADH  (cytosol)
   Genes: k141_974_63

23. Acetyl-CoA acyltransferase (hexadecanoyl-CoA), (r) (ACACT8r)
   3-Oxooctadecanoyl-CoA + CoA <-> Acetyl-CoA + Palmitoyl-CoA (n-C16:0CoA)  (cytosol)
   Genes: k141_558_6

24. Acetyl-CoA C-acetyltransferase (ACACT1r), EC 2.3.1.9
   2 Acetyl-CoA <-> Acetoacetyl-CoA + CoA  (cytosol)
   Genes: k141_558_151 or k141_558_6

25. Acetyl-CoA C-acyltransferase (hexanoyl-CoA) (r) (ACACT3r), EC 2.3.1.9
   Acetyl-CoA + Hexanoyl-CoA (n-C6:0CoA) <-> 3-Oxooctanoyl-CoA + CoA  (cytosol)
   Genes: k141_558_6

26. Acetyl-CoA C-acyltransferase (octanoyl-CoA) (r) (ACACT4r), EC 2.3.1.16, 2.3.1.9
   Acetyl-CoA + Octanoyl-CoA (n-C8:0CoA) <-> 3-Oxodecanoyl-CoA + CoA  (cytosol)
   Genes: k141_558_6

27. Acetyl-CoA C-acyltransferase (decanoyl-CoA) (r) (ACACT5r), EC 2.3.1.9
   Acetyl-CoA + Decanoyl-CoA (n-C10:0CoA) <-> 3-Oxododecanoyl-CoA + CoA  (cytosol)
   Genes: k141_558_6

28. 3-hydroxyacyl-CoA dehydrogenase (3-oxododecanoyl-CoA) (HACD5), EC 1.1.1.211, 1.1.1.35
   3-Oxododecanoyl-CoA + H+ + NADH <-> (S)-3-Hydroxydodecanoyl-CoA + NAD+  (cytosol)

29. Acetyl-CoA C-acyltransferase (dodecanoyl-CoA) (r) (ACACT6r), EC 2.3.1.16, 2.3.1.9
   Acetyl-CoA + Dodecanoyl-CoA (n-C12:0CoA) <-> 3-Oxotetradecanoyl-CoA + CoA  (cytosol)
   Genes: k141_558_6

30. 3-hydroxyacyl-CoA dehydrogenase (3-oxotetradecanoyl-CoA) (HACD6), EC 1.1.1.211, 1.1.1.35
   3-Oxotetradecanoyl-CoA + H+ + NADH <-> (S)-3-Hydroxytetradecanoyl-CoA + NAD+  (cytosol)

31. Acetyl-CoA C-acyltransferase (tetradecanoyl-CoA) (r) (ACACT7r), EC 2.3.1.155, 2.3.1.16, 2.3.1.9
   Acetyl-CoA + Tetradecanoyl-CoA (n-C14:0CoA) <-> 3-Oxohexadecanoyl-CoA + CoA  (cytosol)
   Genes: k141_558_6

32. Acetyl-CoA carboxylase (ACCOAC), EC 6.4.1.2
   Acetyl-CoA + ATP + Bicarbonate -> ADP + H+ + Malonyl CoA + Phosphate  (cytosol)
   Genes: k141_262_56 or k141_277_22 or k141_445_116 or k141_877_18 or k141_877_19 or k141_877_20 or (k141_262_56 and k141_445_116) or (k141_445_116 and k141_877_18) or (k141_877_18 and k141_877_19) or (k141_877_18 and k141_877_20) or (k141_445_117 and k141_877_16 and k141_877_19 and k141_877_20) or (k141_877_16 and k141_877_18 and k141_877_19 and k141_877_20) or (k141_277_22 and k141_877_16 and k141_877_18 and k141_877_19 and k141_877_20)

33. Malonyl-CoA-ACP transacylase (MCOATA), EC 2.3.1.-, 2.3.1.0, 2.3.1.39, 2.3.1.85, 2.3.1.86
   Acyl carrier protein + Malonyl CoA <-> CoA + Malonyl-[acyl-carrier protein]  (cytosol)
   Genes: k141_1501_13 or k141_512_12 or k141_597_153 or (k141_1501_13 and k141_835_21) or (k141_835_21 and k141_877_13)

34. Acetyl-CoA C-acyltransferase (3-oxovaleryl-CoA) (VCACT)
   Acetyl-CoA + Propanoyl-CoA <-> 3-Ocopentanoyl-CoA + CoA  (cytosol)
   Genes: k141_558_6

35. 3-hydroxyacyl-CoA dehydrogenase (3-hydroxyacyl-CoA dehydrogenase (3-oxovaleryl-CoA)) (HVCD)
   3-Ocopentanoyl-CoA + H+ + NADH <-> 3-Hydroxypentoyl-CoA + NAD+  (cytosol)

36. 3-hydroxyacyl-CoA dehydratase (3-hydroxypentanoyl-CoA) (VECOAH)
   3-Hydroxypentoyl-CoA <-> H2O + Pent-2-enoyl-CoA  (cytosol)
   Genes: k141_974_63